AGORA2 Aeromonas media WS: Arginine and proline metabolism
Organism: Aeromonas media WS
36 reactions and 38 genes.

1. trans-4-Hydroxy-L-proline 2-epimerase (4HPROI), EC 5.1.1.8
   trans-4-hydroxy-L-proline <-> cis-4-Hydroxy-D-proline  (cytosol)
   Genes: g.239700.CDS.3688
   MetaNetX MNXR85052

2. cis-4-Hydroxy-D-proline:oxygen oxidoreductase (deaminating) (4HPROOX), EC 1.4.3.3
   cis-4-Hydroxy-D-proline + O2 -> 1-Pyrroline-4-hydroxy-2-carboxylate + Hydrogen peroxide + H+  (cytosol)
   Genes: g.239700.CDS.3831
   MetaNetX MNXR5468

3. 1-Pyrroline-4-hydroxy-2-carboxylate aminohydrolase (decyclizing) (1P4H2CBXLAH), EC 3.5.4.22
   1-Pyrroline-4-hydroxy-2-carboxylate + H2O + H+ <-> 2,5-Dioxopentanoate + Ammonium  (cytosol)
   Genes: g.239700.CDS.2989 or g.239700.CDS.746
   MetaNetX MNXR93752

4. 5-deoxyadenosine nuclosidase (5DOAN)
   5-Deoxyadenosine + H2O -> 5-deoxyribose + Adenine  (cytosol)

5. acetylornithine transaminase (ACOTA), EC 2.6.1.11
   N(2)-acetyl-L-ornithine + 2-Oxoglutarate <-> 2-acetamido-5-oxopentanoate + L-glutamate  (cytosol)
   Genes: 1208104.3.568_7.peg
   MetaNetX MNXR30610

6. glutamate 5-kinase (GLU5K), EC 2.7.2.11
   ATP + L-glutamate -> ADP + L-Glutamate 5-phosphate  (cytosol)
   Genes: 1208104.3.993.peg
   MetaNetX MNXR32778

7. Glutamate-5-semialdehyde dehydrogenase, reversible (G5SDr), EC 1.2.1.41
   L-Glutamate 5-phosphate + H+ + NADPH <-> L-Glutamate 5-semialdehyde + NADP+ + phosphate  (cytosol)
   Genes: 1208104.3.994.peg
   MetaNetX MNXR2454

8. ornithine transacetylase (ORNTAC), EC 2.3.1.35
   N(2)-acetyl-L-ornithine + L-glutamate <-> N-acetyl-L-glutamate(2-) + Ornithine  (cytosol)
   Genes: 1208104.3.569_17.peg
   MetaNetX MNXR32051

9. putative succinylornthine synthesis (hypothetical reaction) (HYPSUCORNS)
   Ornithine + Succinate -> H2O + N2-Succinyl-L-ornithine  (cytosol)

10. Succinylornithine transaminase (SOTA), EC 2.6.1.81
   2-Oxoglutarate + N2-Succinyl-L-ornithine -> L-glutamate + N2-Succinyl-L-glutamate 5-semialdehyde  (cytosol)
   Genes: g.239700.CDS.3550
   MetaNetX MNXR32423

11. Succinylglutamic semialdehyde dehydrogenase (SGSAD), EC 1.2.1.71
   H2O + NAD+ + N2-Succinyl-L-glutamate 5-semialdehyde -> 2 H+ + NADH + N2-Succinyl-L-glutamate  (cytosol)
   Genes: g.239700.CDS.3840
   MetaNetX MNXR4831

12. Succinylglutamate desuccinylase (SGDS), EC 3.5.1.96
   H2O + N2-Succinyl-L-glutamate -> L-glutamate + Succinate  (cytosol)
   Genes: g.239700.CDS.3052 or g.239700.CDS.3052
   MetaNetX MNXR32394

13. allophanate hydrolase (ALPHNH), EC 3.5.1.54
   Allophanate + H2O + 3 H+ -> 2 CO2 + 2 Ammonium  (cytosol)
   Genes: g.239700.CDS.3718
   MetaNetX MNXR81667

14. amidase (AMID), EC 3.5.1.4
   4-Guanidinobutanamide + H2O -> 4-Guanidinobutanoate + Ammonium  (cytosol)
   Genes: g.239700.CDS.3583
   MetaNetX MNXR81677

15. amidase (AMID2), EC 3.5.1.4
   H2O + 2-Phenylacetamide -> Ammonium + phenylacetate  (cytosol)
   Genes: g.239700.CDS.3583
   MetaNetX MNXR81678

16. amidase (AMID4), EC 3.5.1.4
   Acetamide + H2O -> Acetate + Ammonium  (cytosol)
   Genes: g.239700.CDS.3583
   MetaNetX MNXR81680

17. amidase (AMID5), EC 3.5.1.4
   Acrylamide + H2O -> acrylate + Ammonium  (cytosol)
   Genes: g.239700.CDS.3583
   MetaNetX MNXR81681

18. Arginine deiminase (ARGDA), EC 3.5.3.6
   L-arginine + H2O -> L-citrulline + Ammonium  (cytosol)
   Genes: g.239700.CDS.3744 or g.239700.CDS.3744
   MetaNetX MNXR81722

19. arginine decarboxylase (ARGDC), EC 4.1.1.19
   L-arginine + H+ -> agmatinium(2+) + CO2  (cytosol)
   Genes: g.239700.CDS.1272 or g.239700.CDS.872
   MetaNetX MNXR778

20. Agmantine deiminase (AGMD), EC 3.5.3.12
   agmatinium(2+) + H2O -> N-Carbamoylputrescine + Ammonium  (cytosol)
   Genes: g.239700.CDS.545 or g.239700.CDS.3092 or g.239700.CDS.3282
   MetaNetX MNXR81576

21. Arginine succinyltransferase (AST), EC 2.3.1.109
   L-arginine + Succinyl-CoA -> CoA + H+ + N2-Succinyl-L-arginine  (cytosol)
   Genes: g.239700.CDS.2955
   MetaNetX MNXR879

22. Succinylarginine dihydrolase (SADH), EC 2.6.1.69
   2 H2O + 2 H+ + N2-Succinyl-L-arginine -> CO2 + 2 Ammonium + N2-Succinyl-L-ornithine  (cytosol)
   Genes: g.239700.CDS.1531 or g.239700.CDS.3744
   MetaNetX MNXR84149

23. Carbamate kinase (CBMKr), EC 2.7.2.2
   ATP + CO2 + Ammonium <-> ADP + Carbamoyl phosphate + 2 H+  (cytosol)
   Genes: g.239700.CDS.3107
   MetaNetX MNXR81878

24. N-acetylornithine carbamoyltransferase (ACOCT), EC 2.1.3.9
   N(2)-acetyl-L-ornithine + Carbamoyl phosphate -> N-Acetyl-L-citrulline + phosphate  (cytosol)
   Genes: g.239700.CDS.1769
   MetaNetX MNXR8742

25. L-Erythro-4-Hydroxyglutamate:2-Oxoglutarate Aminotransferase (EHGLAT), EC 2.6.1.1
   2-Oxoglutarate + erythro-4-hydroxy-L-glutamate(1-) -> 4-hydroxy-2-oxoglutarate(2-) + L-glutamate  (cytosol)
   Genes: g.239700.CDS.2274 or g.239700.CDS.438 or g.239700.CDS.1055 or g.239700.CDS.2364 or g.239700.CDS.238 or g.239700.CDS.92 or g.239700.CDS.961 or g.239700.CDS.52
   MetaNetX MNXR33771

26. 2-dehydro-3-deoxy-phosphogluconate aldolase (DDPGA), EC 4.1.2.14
   4-hydroxy-2-oxoglutarate(2-) <-> glyoxylate + Pyruvate  (cytosol)
   Genes: (g.239700.CDS.3304 and g.239700.CDS.3304) or g.239700.CDS.3304
   MetaNetX MNXR1487

27. gamma-glutamyl-gamma aminobutyric acid dehydrogenase (GGGABADr), EC 1.2.1.-
   gamma-glutamyl-gamma-butyraldehyde + H2O + NADP+ <-> gamma-glutamyl-gamma aminobutyric acid + 2 H+ + NADPH  (cytosol)
   Genes: g.239700.CDS.1116 or g.239700.CDS.4029
   MetaNetX MNXR2598

28. Gamma-glutamyl-gamma aminobutyric acid dehydrogenase, NAD (GGGABARr), EC 1.2.1.-
   gamma-glutamyl-gamma-butyraldehyde + H2O + NAD+ <-> gamma-glutamyl-gamma aminobutyric acid + 2 H+ + NADH  (cytosol)
   Genes: g.239700.CDS.4029 or g.239700.CDS.1116
   MetaNetX MNXR85589

29. methylthioadenosine nucleosidase (MTAN), EC 3.2.2.16
   5-Methylthioadenosine + H2O -> 5-Methylthio-D-ribose + Adenine  (cytosol)
   Genes: g.239700.CDS.1126 and g.239700.CDS.1126
   MetaNetX MNXR3638

30. L-ProlineNADP+ 5-oxidoreductase (P5CRyr), EC 1.5.1.2
   NADP+ + L-proline <-> 1-Pyrroline-5-carboxylate + 2 H+ + NADPH  (cytosol)
   Genes: g.239700.CDS.2831
   MetaNetX MNXR7299

31. L-ProlineNAD+ 5-Oxidoreductase (PRO1x), EC 1.5.1.2, 1.5.99.8
   NAD+ + L-proline -> 1-Pyrroline-5-carboxylate + 2 H+ + NADH  (cytosol)
   Genes: g.239700.CDS.2831
   Rhea 14108; KEGG R01248; MetaNetX MNXR102303

32. Proline Dehydrogenase (PROD2), EC 1.5.-.-, 1.5.99.8
   FAD + L-proline -> 1-Pyrroline-5-carboxylate + FADH2 + H+  (cytosol)
   Genes: g.239700.CDS.3663
   KEGG R10507; MetaNetX MNXR103187

33. Proline dehydrogenase (trans-4-Hydroxy-L-proline) (PROD3), EC 1.5.99.8
   trans-4-hydroxy-L-proline + FAD <-> L-1-Pyrroline-3-hydroxy-5-carboxylate + FADH2 + H+  (cytosol)
   Genes: g.239700.CDS.3663
   MetaNetX MNXR85051

34. proline racemase (PROLR), EC 5.1.1.4
   L-proline <-> D-proline  (cytosol)
   Genes: g.239700.CDS.3688
   MetaNetX MNXR5681

35. N-succinyl-L-citrulline desuccinylase (spontaneous) (SUCCITRDSs)
   H2O + N-succinyl-L-citrulline -> L-citrulline + H+ + Succinate  (cytosol)

36. urease (UREA), EC 3.5.1.5
   H2O + 2 H+ + Urea -> CO2 + 2 Ammonium  (cytosol)
   Genes: g.239700.CDS.644
   MetaNetX MNXR84402